ecMouseGEM (ecModels, model): Nucleotide metabolism (part 1 of 4)
Organism: an organism that the file does not name
575 reactions and 155 genes.

1. MA-R05394, EC 3.5.4.15
   guanosine + H2O → NH3 + xanthosine  (cytosol)

2. MA-R08484
   ATP + inosine → ADP + H+ + IMP  (mitochondria)

3. (No1)
   ATP [mitochondria] + H2O [mitochondria] + 3.23e-07 prot_Q9D892 [cytosol] → AMP [mitochondria] + H+ [mitochondria] + PPi [mitochondria]
   Genes: Itpa

4. (arm)
   ADP + H2O → pmet_MA-R03999  (extracellular)
   Genes: Entpd1 or Entpd3 or Entpd8

5. (No1)
   3.5935e-06 prot_P55772 [cytosol] + pmet_MA-R03999 [extracellular] → AMP [extracellular] + H+ [extracellular] + Pi [extracellular]
   Genes: Entpd1

6. (No2)
   3.5935e-06 prot_Q8K0L2 [cytosol] + pmet_MA-R03999 [extracellular] → AMP [extracellular] + H+ [extracellular] + Pi [extracellular]
   Genes: Entpd8

7. (No1)
   ATP + thymidine + 9.8503e-07 prot_P04184 → ADP + dTMP + H+  (cytosol)
   Genes: Tk1

8. (arm)
   H2O + UTP → pmet_MA-R04061  (extracellular)
   Genes: Entpd1 or Entpd3 or Entpd8

9. (No1)
   2.6864e-06 prot_P55772 [cytosol] + pmet_MA-R04061 [extracellular] → H+ [extracellular] + Pi [extracellular] + UDP [extracellular]
   Genes: Entpd1

10. (No2)
   2.6864e-06 prot_Q8K0L2 [cytosol] + pmet_MA-R04061 [extracellular] → H+ [extracellular] + Pi [extracellular] + UDP [extracellular]
   Genes: Entpd8

11. (arm)
   adenosine + ATP → pmet_MA-R04083  (mitochondria)
   Genes: Adk or Dck

12. (No1)
   2.1368e-05 prot_P55264 [cytosol] + pmet_MA-R04083 [mitochondria] → ADP [mitochondria] + AMP [mitochondria] + H+ [mitochondria]
   Genes: Adk

13. (No2)
   0.00069444 prot_P43346 [cytosol] + pmet_MA-R04083 [mitochondria] → ADP [mitochondria] + AMP [mitochondria] + H+ [mitochondria]
   Genes: Dck

14. (arm)
   GTP + H2O → pmet_MA-R04136  (extracellular)
   Genes: Cant1 or Dnm1 or Dnm1l or Dnm2 or Dnm3 or Eef1a1 or Eef1a2 or Eef2 or Efl1 or Entpd1 or Entpd2 or Entpd3 or Entpd4b or Entpd5 or Entpd6 or Entpd8 or Gfm1 or Gfm2 or Tufm

15. (No1)
   3.4336e-06 prot_Q8VCF1 [cytosol] + pmet_MA-R04136 [extracellular] → GDP [extracellular] + H+ [extracellular] + Pi [extracellular]
   Genes: Cant1

16. (No2)
   pmet_MA-R04136 [extracellular] + 8.9606e-05 prot_P39053 [cytosol] → GDP [extracellular] + H+ [extracellular] + Pi [extracellular]
   Genes: Dnm1

17. (No3)
   pmet_MA-R04136 [extracellular] + 8.9606e-05 prot_Q8K1M6 [cytosol] → GDP [extracellular] + H+ [extracellular] + Pi [extracellular]
   Genes: Dnm1l

18. (No4)
   pmet_MA-R04136 [extracellular] + 8.9606e-05 prot_P39054 [cytosol] → GDP [extracellular] + H+ [extracellular] + Pi [extracellular]
   Genes: Dnm2

19. (No5)
   pmet_MA-R04136 [extracellular] + 8.9606e-05 prot_Q8BZ98 [cytosol] → GDP [extracellular] + H+ [extracellular] + Pi [extracellular]
   Genes: Dnm3

20. (No6)
   pmet_MA-R04136 [extracellular] + 3.4336e-06 prot_P10126 [cytosol] → GDP [extracellular] + H+ [extracellular] + Pi [extracellular]
   Genes: Eef1a1

21. (No7)
   pmet_MA-R04136 [extracellular] + 3.4336e-06 prot_P62631 [cytosol] → GDP [extracellular] + H+ [extracellular] + Pi [extracellular]
   Genes: Eef1a2

22. (No8)
   pmet_MA-R04136 [extracellular] + 3.4336e-06 prot_P58252 [cytosol] → GDP [extracellular] + H+ [extracellular] + Pi [extracellular]
   Genes: Eef2

23. (No9)
   pmet_MA-R04136 [extracellular] + 3.4336e-06 prot_Q8C0D5 [cytosol] → GDP [extracellular] + H+ [extracellular] + Pi [extracellular]
   Genes: Efl1

24. (No10)
   3.4336e-06 prot_P55772 [cytosol] + pmet_MA-R04136 [extracellular] → GDP [extracellular] + H+ [extracellular] + Pi [extracellular]
   Genes: Entpd1

25. (No11)
   3.4336e-06 prot_O55026 [cytosol] + pmet_MA-R04136 [extracellular] → GDP [extracellular] + H+ [extracellular] + Pi [extracellular]
   Genes: Entpd2

26. (No12)
   3.4336e-06 prot_Q9WUZ9 [cytosol] + pmet_MA-R04136 [extracellular] → GDP [extracellular] + H+ [extracellular] + Pi [extracellular]

27. (No13)
   3.4336e-06 prot_Q3U0P5 [cytosol] + pmet_MA-R04136 [extracellular] → GDP [extracellular] + H+ [extracellular] + Pi [extracellular]
   Genes: Entpd5

28. (No14)
   3.4336e-06 prot_Q8K0L2 [cytosol] + pmet_MA-R04136 [extracellular] → GDP [extracellular] + H+ [extracellular] + Pi [extracellular]
   Genes: Entpd6

29. (No15)
   pmet_MA-R04136 [extracellular] + 3.4336e-06 prot_Q8K0D5 [cytosol] → GDP [extracellular] + H+ [extracellular] + Pi [extracellular]
   Genes: Entpd8

30. (No16)
   pmet_MA-R04136 [extracellular] + 3.4336e-06 prot_Q8R2Q4 [cytosol] → GDP [extracellular] + H+ [extracellular] + Pi [extracellular]
   Genes: Gfm1

31. (No17)
   pmet_MA-R04136 [extracellular] + 3.4336e-06 prot_Q8BFR5 [cytosol] → GDP [extracellular] + H+ [extracellular] + Pi [extracellular]
   Genes: Gfm2

32. (arm)
   ATP + cytidine → pmet_MA-R04180  (cytosol)
   Genes: Uck1 or Uck2 or Uckl1

33. (No1)
   8.6806e-05 prot_P52623 + pmet_MA-R04180 → ADP + CMP + H+  (cytosol)
   Genes: Uck1

34. (No2)
   8.6806e-05 prot_Q99PM9 + pmet_MA-R04180 → ADP + CMP + H+  (cytosol)
   Genes: Uck2

35. (No3)
   8.6806e-05 prot_Q91YL3 + pmet_MA-R04180 → ADP + CMP + H+  (cytosol)
   Genes: Uckl1

36. (arm)
   ATP + H+ + sulfate → pmet_MA-R04185  (cytosol)
   Genes: Papss1 or Papss2

37. (No1)
   pmet_MA-R04185 + 6.3131e-05 prot_Q60967 → adenylyl sulfate + PPi  (cytosol)
   Genes: Papss1

38. (arm)
   adenylyl sulfate + ATP → pmet_MA-R04186  (cytosol)
   Genes: Papss1 or Papss2

39. (No1)
   6.3131e-05 prot_Q60967 + pmet_MA-R04186 → ADP + H+ + PAPS  (cytosol)
   Genes: Papss1

40. (No2)
   6.3131e-05 prot_O88428 + pmet_MA-R04186 → ADP + H+ + PAPS  (cytosol)
   Genes: Papss2

41. (No2)
   pmet_MA-R04185 + 6.3131e-05 prot_O88428 → adenylyl sulfate + PPi  (cytosol)
   Genes: Papss2

42. (arm)
   H2O + IDP → pmet_MA-R04342  (extracellular)
   Genes: Cant1 or Entpd1 or Entpd2 or Entpd3 or Entpd4b or Entpd5 or Entpd6 or Entpd8

43. (No1)
   3.4766e-06 prot_Q8VCF1 [cytosol] + pmet_MA-R04342 [extracellular] → H+ [extracellular] + IMP [extracellular] + Pi [extracellular]
   Genes: Cant1

44. (No2)
   3.4766e-06 prot_P55772 [cytosol] + pmet_MA-R04342 [extracellular] → H+ [extracellular] + IMP [extracellular] + Pi [extracellular]
   Genes: Entpd1

45. (No3)
   3.4766e-06 prot_O55026 [cytosol] + pmet_MA-R04342 [extracellular] → H+ [extracellular] + IMP [extracellular] + Pi [extracellular]
   Genes: Entpd2

46. (No4)
   3.4766e-06 prot_Q9WUZ9 [cytosol] + pmet_MA-R04342 [extracellular] → H+ [extracellular] + IMP [extracellular] + Pi [extracellular]

47. (No5)
   3.4766e-06 prot_Q3U0P5 [cytosol] + pmet_MA-R04342 [extracellular] → H+ [extracellular] + IMP [extracellular] + Pi [extracellular]
   Genes: Entpd5

48. (No6)
   3.4766e-06 prot_Q8K0L2 [cytosol] + pmet_MA-R04342 [extracellular] → H+ [extracellular] + IMP [extracellular] + Pi [extracellular]
   Genes: Entpd6

49. (No1)
   ATP [mitochondria] + thymidine [mitochondria] + 9.8503e-07 prot_Q9R088 [cytosol] → ADP [mitochondria] + dTMP [mitochondria] + H+ [mitochondria]
   Genes: Tk2

50. (No1)
   ATP [mitochondria] + deoxyguanosine [mitochondria] + 0.0039683 prot_Q9QX60 [cytosol] → ADP [mitochondria] + dGMP [mitochondria] + H+ [mitochondria]
   Genes: Dguok

51. (reversible)
   dATP + dGMP → dADP + dGDP  (mitochondria)

52. MA-R08481
   dADP + dGDP → dATP + dGMP  (mitochondria)

53. (No1)
   ATP + deoxyadenosine + 1.5432e-06 prot_P03958 → ADP + dAMP + H+  (cytosol)
   Genes: Ada

54. (reversible) (No1)
   dAMP + dATP + 3.1584e-07 prot_Q920P5 → 2 dADP  (cytosol)
   Genes: Ak5

55. (No1)
   2 dADP + 3.1584e-07 prot_Q920P5 → dAMP + dATP  (cytosol)
   Genes: Ak5

56. (arm)
   0.3 dATP + 0.2 dCTP + 0.2 dGTP + 0.3 dTTP → pmet_MA-R07160  (cytosol)
   Genes: Mybbp1a or Polb or Polg or Polg2 or Polh or Poli or Polk or Poll or Polm or Poln or Polq or Rev3l or Rfc5 or Tent4a or (Pola1 and Pola2) or (Pole3 and Pole4) or (Pold1 and Pold2 and Pold3 and Pold4)

57. (No1)
   pmet_MA-R07160 + 9.2593e-06 prot_Q7TPV4 → DNA + PPi  (cytosol)
   Genes: Mybbp1a

58. (arm)
   DNA + H2O → pmet_MA-R07163  (cytosol)
   Genes: Atrip or Trex1 or Trex2 or (Rad1 and Rad9a)

59. (No1)
   pmet_MA-R07163 + 0.00075075 prot_Q8BMG1 → 0.3 dAMP + 0.2 dCMP + 0.2 dGMP + 0.3 dTMP + H+  (cytosol)
   Genes: Atrip

60. (No1)
   dCMP + H2O + 1.9841e-07 prot_Q8K2D6 → dUMP + NH3  (cytosol)
   Genes: Dctd

61. (reversible) (No1)
   ATP + dUMP + 5.787e-05 prot_P97930 → ADP + dUDP  (cytosol)
   Genes: Dtymk

62. (No1)
   dUDP + H2O + 3.0292e-05 prot_P87630 → dUMP + H+ + Pi  (cytosol)
   Genes: Dut

63. (No1)
   ADP + dUDP + 5.787e-05 prot_P97930 → ATP + dUMP  (cytosol)
   Genes: Dtymk

64. (reversible) (No1)
   dCMP + dGTP + 3.8052e-06 prot_Q9DBP5 → dCDP + dGDP  (cytosol)
   Genes: Cmpk1

65. (No1)
   dCDP + H2O + 0.00017693 prot_Q9QY93 → dCMP + H+ + Pi  (cytosol)
   Genes: Dctpp1

66. (reversible) (No1)
   dCMP + dCTP + 3.8052e-06 prot_Q9DBP5 → 2 dCDP  (cytosol)
   Genes: Cmpk1

67. (No1)
   dCDP + UDP + 3.1584e-07 prot_Q9DBP5 → dCTP + UMP  (cytosol)
   Genes: Cmpk1

68. (reversible) (No1)
   dCTP + UMP + 1.4775e-06 prot_Q9DBP5 → dCDP + UDP  (cytosol)
   Genes: Cmpk1

69. (No1)
   dCDP + dGDP + 3.1584e-07 prot_Q9DBP5 → dCMP + dGTP  (cytosol)
   Genes: Cmpk1

70. (reversible) (No1)
   dATP + dCMP + 3.8052e-06 prot_Q9DBP5 → dADP + dCDP  (cytosol)
   Genes: Cmpk1

71. (No1)
   dADP + UDP + 3.1584e-07 prot_Q9DBP5 → dATP + UMP  (cytosol)
   Genes: Cmpk1

72. (reversible) (No1)
   dATP + UMP + 1.4775e-06 prot_Q9DBP5 → dADP + UDP  (cytosol)
   Genes: Cmpk1

73. (No1)
   dADP + dCDP + 3.1584e-07 prot_Q9DBP5 → dATP + dCMP  (cytosol)
   Genes: Cmpk1

74. (reversible) (No1)
   CMP + dATP + 2.1368e-06 prot_Q9DBP5 → CDP + dADP  (cytosol)
   Genes: Cmpk1

75. (No1)
   CDP + GDP + 3.1584e-07 prot_Q9DBP5 → CMP + GTP  (cytosol)
   Genes: Cmpk1

76. (No1)
   ADP + CDP + 1.4775e-06 prot_Q9DBP5 → ATP + CMP  (cytosol)
   Genes: Cmpk1

77. (arm)
   0.18 ADP + 0.3 CDP + 0.34 GDP + 0.18 UDP → pmet_MA-R07162  (cytosol)
   Genes: (Gm14567 and Mtpap and Papola and Polr1a and Polr1b and Polr1c and Polr1d and Polr1e and Polr2a and Polr2b and Polr2c and Polr2d and Polr2e and Polr2f and Polr2g and Polr2h and Polr2i and Polr2j and Polr2l and Polr3a and Polr3b and Polr3c and Polr3d and Polr3e and Polr3f and Polr3g and Polr3h and Polr3k and Polrmt and Tut1) or (Gm14567 and Mtpap and Papola and Polr1a and Polr1b and Polr1c and Polr1d and Polr1e and Polr2a and Polr2b and Polr2c and Polr2d and Polr2e and Polr2f and Polr2g and Polr2h and Polr2i and Polr2j and Polr2l and Polr3a and Polr3b and Polr3c and Polr3d and Polr3e and Polr3f and Polr3g and Polr3h and Polr3k and Polrmt and Tut4) or (Gm14567 and Mtpap and Papola and Polr1a and Polr1b and Polr1c and Polr1d and Polr1e and Polr2a and Polr2b and Polr2c and Polr2d and Polr2e and Polr2f and Polr2g and Polr2h and Polr2i and Polr2j and Polr2l and Polr3a and Polr3b and Polr3c and Polr3d and Polr3e and Polr3f and Polr3gl and Polr3h and Polr3k and Polrmt and Tut1) or (Gm14567 and Mtpap and Papolb and Polr1a and Polr1b and Polr1c and Polr1d and Polr1e and Polr2a and Polr2b and Polr2c and Polr2d and Polr2e and Polr2f and Polr2g and Polr2h and Polr2i and Polr2j and Polr2l and Polr3a and Polr3b and Polr3c and Polr3d and Polr3e and Polr3f and Polr3g and Polr3h and Polr3k and Polrmt and Tut1) or (Gm14567 and Mtpap and Papola and Polr1a and Polr1b and Polr1c and Polr1d and Polr1e and Polr2a and Polr2b and Polr2c and Polr2d and Polr2e and Polr2f and Polr2g and Polr2h and Polr2i and Polr2j and Polr2l and Polr3a and Polr3b and Polr3c and Polr3d and Polr3e and Polr3f and Polr3g and Polr3h and Polr3k and Polrmt and Tut7) or (Gm14567 and Mtpap and Papola and Polr1a and Polr1b and Polr1c and Polr1d and Polr1e and Polr2a and Polr2b and Polr2c and Polr2d and Polr2e and Polr2f and Polr2g and Polr2h and Polr2i and Polr2j and Polr2l and Polr3a and Polr3b and Polr3c and Polr3d and Polr3e and Polr3f and Polr3gl and Polr3h and Polr3k and Polrmt and Tut4) or (Gm14567 and Mtpap and Papolb and Polr1a and Polr1b and Polr1c and Polr1d and Polr1e and Polr2a and Polr2b and Polr2c and Polr2d and Polr2e and Polr2f and Polr2g and Polr2h and Polr2i and Polr2j and Polr2l and Polr3a and Polr3b and Polr3c and Polr3d and Polr3e and Polr3f and Polr3g and Polr3h and Polr3k and Polrmt and Tut4) or (Gm14567 and Mtpap and Papolb and Polr1a and Polr1b and Polr1c and Polr1d and Polr1e and Polr2a and Polr2b and Polr2c and Polr2d and Polr2e and Polr2f and Polr2g and Polr2h and Polr2i and Polr2j and Polr2l and Polr3a and Polr3b and Polr3c and Polr3d and Polr3e and Polr3f and Polr3gl and Polr3h and Polr3k and Polrmt and Tut1) or (Gm14567 and Mtpap and Papolg and Polr1a and Polr1b and Polr1c and Polr1d and Polr1e and Polr2a and Polr2b and Polr2c and Polr2d and Polr2e and Polr2f and Polr2g and Polr2h and Polr2i and Polr2j and Polr2l and Polr3a and Polr3b and Polr3c and Polr3d and Polr3e and Polr3f and Polr3g and Polr3h and Polr3k and Polrmt and Tut1) or (Gm14567 and Mtpap and Papola and Polr1a and Polr1b and Polr1c and Polr1d and Polr1e and Polr2a and Polr2b and Polr2c and Polr2d and Polr2e and Polr2f and Polr2g and Polr2h and Polr2i and Polr2j and Polr2l and Polr3a and Polr3b and Polr3c and Polr3d and Polr3e and Polr3f and Polr3gl and Polr3h and Polr3k and Polrmt and Tut7) or (Gm14567 and Mtpap and Papolb and Polr1a and Polr1b and Polr1c and Polr1d and Polr1e and Polr2a and Polr2b and Polr2c and Polr2d and Polr2e and Polr2f and Polr2g and Polr2h and Polr2i and Polr2j and Polr2l and Polr3a and Polr3b and Polr3c and Polr3d and Polr3e and Polr3f and Polr3g and Polr3h and Polr3k and Polrmt and Tut7) or (Gm14567 and Mtpap and Papolb and Polr1a and Polr1b and Polr1c and Polr1d and Polr1e and Polr2a and Polr2b and Polr2c and Polr2d and Polr2e and Polr2f and Polr2g and Polr2h and Polr2i and Polr2j and Polr2l and Polr3a and Polr3b and Polr3c and Polr3d and Polr3e and Polr3f and Polr3gl and Polr3h and Polr3k and Polrmt and Tut4) or (Gm14567 and Mtpap and Papolg and Polr1a and Polr1b and Polr1c and Polr1d and Polr1e and Polr2a and Polr2b and Polr2c and Polr2d and Polr2e and Polr2f and Polr2g and Polr2h and Polr2i and Polr2j and Polr2l and Polr3a and Polr3b and Polr3c and Polr3d and Polr3e and Polr3f and Polr3g and Polr3h and Polr3k and Polrmt and Tut4) or (Gm14567 and Mtpap and Papolg and Polr1a and Polr1b and Polr1c and Polr1d and Polr1e and Polr2a and Polr2b and Polr2c and Polr2d and Polr2e and Polr2f and Polr2g and Polr2h and Polr2i and Polr2j and Polr2l and Polr3a and Polr3b and Polr3c and Polr3d and Polr3e and Polr3f and Polr3gl and Polr3h and Polr3k and Polrmt and Tut1) or (Gm14567 and Mtpap and Papolb and Polr1a and Polr1b and Polr1c and Polr1d and Polr1e and Polr2a and Polr2b and Polr2c and Polr2d and Polr2e and Polr2f and Polr2g and Polr2h and Polr2i and Polr2j and Polr2l and Polr3a and Polr3b and Polr3c and Polr3d and Polr3e and Polr3f and Polr3gl and Polr3h and Polr3k and Polrmt and Tut7) or (Gm14567 and Mtpap and Papolg and Polr1a and Polr1b and Polr1c and Polr1d and Polr1e and Polr2a and Polr2b and Polr2c and Polr2d and Polr2e and Polr2f and Polr2g and Polr2h and Polr2i and Polr2j and Polr2l and Polr3a and Polr3b and Polr3c and Polr3d and Polr3e and Polr3f and Polr3g and Polr3h and Polr3k and Polrmt and Tut7) or (Gm14567 and Mtpap and Papolg and Polr1a and Polr1b and Polr1c and Polr1d and Polr1e and Polr2a and Polr2b and Polr2c and Polr2d and Polr2e and Polr2f and Polr2g and Polr2h and Polr2i and Polr2j and Polr2l and Polr3a and Polr3b and Polr3c and Polr3d and Polr3e and Polr3f and Polr3gl and Polr3h and Polr3k and Polrmt and Tut4) or (Gm14567 and Mtpap and Papolg and Polr1a and Polr1b and Polr1c and Polr1d and Polr1e and Polr2a and Polr2b and Polr2c and Polr2d and Polr2e and Polr2f and Polr2g and Polr2h and Polr2i and Polr2j and Polr2l and Polr3a and Polr3b and Polr3c and Polr3d and Polr3e and Polr3f and Polr3gl and Polr3h and Polr3k and Polrmt and Tut7) or (Gm14567 and Mtpap and Polr1a and Polr1b and Polr1c and Polr1d and Polr1e and Polr2a and Polr2b and Polr2c and Polr2d and Polr2e and Polr2f and Polr2g and Polr2h and Polr2i and Polr2j and Polr2l and Polr3a and Polr3b and Polr3c and Polr3d and Polr3e and Polr3f and Polr3g and Polr3h and Polr3k and Polrmt and Tent2 and Tut1) or (Gm14567 and Mtpap and Polr1a and Polr1b and Polr1c and Polr1d and Polr1e and Polr2a and Polr2b and Polr2c and Polr2d and Polr2e and Polr2f and Polr2g and Polr2h and Polr2i and Polr2j and Polr2l and Polr3a and Polr3b and Polr3c and Polr3d and Polr3e and Polr3f and Polr3g and Polr3h and Polr3k and Polrmt and Tent2 and Tut4) or (Gm14567 and Mtpap and Polr1a and Polr1b and Polr1c and Polr1d and Polr1e and Polr2a and Polr2b and Polr2c and Polr2d and Polr2e and Polr2f and Polr2g and Polr2h and Polr2i and Polr2j and Polr2l and Polr3a and Polr3b and Polr3c and Polr3d and Polr3e and Polr3f and Polr3gl and Polr3h and Polr3k and Polrmt and Tent2 and Tut1) or (Gm14567 and Mtpap and Polr1a and Polr1b and Polr1c and Polr1d and Polr1e and Polr2a and Polr2b and Polr2c and Polr2d and Polr2e and Polr2f and Polr2g and Polr2h and Polr2i and Polr2j and Polr2l and Polr3a and Polr3b and Polr3c and Polr3d and Polr3e and Polr3f and Polr3g and Polr3h and Polr3k and Polrmt and Tent2 and Tut7) or (Gm14567 and Mtpap and Polr1a and Polr1b and Polr1c and Polr1d and Polr1e and Polr2a and Polr2b and Polr2c and Polr2d and Polr2e and Polr2f and Polr2g and Polr2h and Polr2i and Polr2j and Polr2l and Polr3a and Polr3b and Polr3c and Polr3d and Polr3e and Polr3f and Polr3gl and Polr3h and Polr3k and Polrmt and Tent2 and Tut4) or (Gm14567 and Mtpap and Polr1a and Polr1b and Polr1c and Polr1d and Polr1e and Polr2a and Polr2b and Polr2c and Polr2d and Polr2e and Polr2f and Polr2g and Polr2h and Polr2i and Polr2j and Polr2l and Polr3a and Polr3b and Polr3c and Polr3d and Polr3e and Polr3f and Polr3gl and Polr3h and Polr3k and Polrmt and Tent2 and Tut7)

78. (No1)
   9.2593e-06 prot_Q9D2C6 + 9.2593e-06 prot_O08740 + 9.2593e-06 prot_O35134 + 9.2593e-06 prot_P08775 + 9.2593e-06 prot_P52432 + 9.2593e-06 prot_P59470 + 9.2593e-06 prot_P60898 + 9.2593e-06 prot_P61219 + 9.2593e-06 prot_P62488 + 9.2593e-06 prot_P62876 + 9.2593e-06 prot_P70700 + 9.2593e-06 prot_P97304 + 9.2593e-06 prot_P97760 + 9.2593e-06 prot_Q61183 + 9.2593e-06 prot_Q6NXY9 + 9.2593e-06 prot_Q80UW8 + 9.2593e-06 prot_Q8BKF1 + 9.2593e-06 prot_Q8CFI7 + 9.2593e-06 prot_Q8K202 + 9.2593e-06 prot_Q8R3F9 + 9.2593e-06 prot_Q91WD1 + 9.2593e-06 prot_Q921X6 + 9.2593e-06 prot_Q923G2 + 9.2593e-06 prot_Q9CQZ7 + 9.2593e-06 prot_Q9CZT4 + 9.2593e-06 prot_Q9D0D3 + 9.2593e-06 prot_Q9D483 + 9.2593e-06 prot_Q9D7M8 + pmet_MA-R07162 → Pi + RNA  (cytosol)
   Genes: Mtpap and Papola and Polr1a and Polr1b and Polr1c and Polr1d and Polr1e and Polr2a and Polr2b and Polr2c and Polr2d and Polr2e and Polr2f and Polr2g and Polr2h and Polr2i and Polr2j and Polr2l and Polr3b and Polr3c and Polr3d and Polr3e and Polr3f and Polr3g and Polr3h and Polr3k and Polrmt and Tut1

79. (arm)
   H2O + RNA → pmet_MA-R07164  (cytosol)
   Genes: Atrip or Trex1 or Trex2 or (Rad1 and Rad9a)

80. (No1)
   0.00075075 prot_Q8BMG1 + pmet_MA-R07164 → 0.18 AMP + 0.3 CMP + 0.34 GMP + H+ + 0.18 UMP  (cytosol)
   Genes: Atrip

81. (reversible) (No1)
   CTP + UMP + 1.4775e-06 prot_Q9DBP5 → CDP + UDP  (cytosol)
   Genes: Cmpk1

82. (No1)
   CDP + UDP + 3.1584e-07 prot_Q9DBP5 → CTP + UMP  (cytosol)
   Genes: Cmpk1

83. (arm)
   0.18 ATP + 0.3 CTP + 0.34 GTP + 0.18 UTP → pmet_MA-R07161  (cytosol)
   Genes: (Gm14567 and Mtpap and Papola and Polr1a and Polr1b and Polr1c and Polr1d and Polr1e and Polr2a and Polr2b and Polr2c and Polr2d and Polr2e and Polr2f and Polr2g and Polr2h and Polr2i and Polr2j and Polr2l and Polr3a and Polr3b and Polr3c and Polr3d and Polr3e and Polr3f and Polr3g and Polr3h and Polr3k and Polrmt and Tut1) or (Gm14567 and Mtpap and Papola and Polr1a and Polr1b and Polr1c and Polr1d and Polr1e and Polr2a and Polr2b and Polr2c and Polr2d and Polr2e and Polr2f and Polr2g and Polr2h and Polr2i and Polr2j and Polr2l and Polr3a and Polr3b and Polr3c and Polr3d and Polr3e and Polr3f and Polr3g and Polr3h and Polr3k and Polrmt and Tut4) or (Gm14567 and Mtpap and Papola and Polr1a and Polr1b and Polr1c and Polr1d and Polr1e and Polr2a and Polr2b and Polr2c and Polr2d and Polr2e and Polr2f and Polr2g and Polr2h and Polr2i and Polr2j and Polr2l and Polr3a and Polr3b and Polr3c and Polr3d and Polr3e and Polr3f and Polr3gl and Polr3h and Polr3k and Polrmt and Tut1) or (Gm14567 and Mtpap and Papolb and Polr1a and Polr1b and Polr1c and Polr1d and Polr1e and Polr2a and Polr2b and Polr2c and Polr2d and Polr2e and Polr2f and Polr2g and Polr2h and Polr2i and Polr2j and Polr2l and Polr3a and Polr3b and Polr3c and Polr3d and Polr3e and Polr3f and Polr3g and Polr3h and Polr3k and Polrmt and Tut1) or (Gm14567 and Mtpap and Papola and Polr1a and Polr1b and Polr1c and Polr1d and Polr1e and Polr2a and Polr2b and Polr2c and Polr2d and Polr2e and Polr2f and Polr2g and Polr2h and Polr2i and Polr2j and Polr2l and Polr3a and Polr3b and Polr3c and Polr3d and Polr3e and Polr3f and Polr3g and Polr3h and Polr3k and Polrmt and Tut7) or (Gm14567 and Mtpap and Papola and Polr1a and Polr1b and Polr1c and Polr1d and Polr1e and Polr2a and Polr2b and Polr2c and Polr2d and Polr2e and Polr2f and Polr2g and Polr2h and Polr2i and Polr2j and Polr2l and Polr3a and Polr3b and Polr3c and Polr3d and Polr3e and Polr3f and Polr3gl and Polr3h and Polr3k and Polrmt and Tut4) or (Gm14567 and Mtpap and Papolb and Polr1a and Polr1b and Polr1c and Polr1d and Polr1e and Polr2a and Polr2b and Polr2c and Polr2d and Polr2e and Polr2f and Polr2g and Polr2h and Polr2i and Polr2j and Polr2l and Polr3a and Polr3b and Polr3c and Polr3d and Polr3e and Polr3f and Polr3g and Polr3h and Polr3k and Polrmt and Tut4) or (Gm14567 and Mtpap and Papolb and Polr1a and Polr1b and Polr1c and Polr1d and Polr1e and Polr2a and Polr2b and Polr2c and Polr2d and Polr2e and Polr2f and Polr2g and Polr2h and Polr2i and Polr2j and Polr2l and Polr3a and Polr3b and Polr3c and Polr3d and Polr3e and Polr3f and Polr3gl and Polr3h and Polr3k and Polrmt and Tut1) or (Gm14567 and Mtpap and Papolg and Polr1a and Polr1b and Polr1c and Polr1d and Polr1e and Polr2a and Polr2b and Polr2c and Polr2d and Polr2e and Polr2f and Polr2g and Polr2h and Polr2i and Polr2j and Polr2l and Polr3a and Polr3b and Polr3c and Polr3d and Polr3e and Polr3f and Polr3g and Polr3h and Polr3k and Polrmt and Tut1) or (Gm14567 and Mtpap and Papola and Polr1a and Polr1b and Polr1c and Polr1d and Polr1e and Polr2a and Polr2b and Polr2c and Polr2d and Polr2e and Polr2f and Polr2g and Polr2h and Polr2i and Polr2j and Polr2l and Polr3a and Polr3b and Polr3c and Polr3d and Polr3e and Polr3f and Polr3gl and Polr3h and Polr3k and Polrmt and Tut7) or (Gm14567 and Mtpap and Papolb and Polr1a and Polr1b and Polr1c and Polr1d and Polr1e and Polr2a and Polr2b and Polr2c and Polr2d and Polr2e and Polr2f and Polr2g and Polr2h and Polr2i and Polr2j and Polr2l and Polr3a and Polr3b and Polr3c and Polr3d and Polr3e and Polr3f and Polr3g and Polr3h and Polr3k and Polrmt and Tut7) or (Gm14567 and Mtpap and Papolb and Polr1a and Polr1b and Polr1c and Polr1d and Polr1e and Polr2a and Polr2b and Polr2c and Polr2d and Polr2e and Polr2f and Polr2g and Polr2h and Polr2i and Polr2j and Polr2l and Polr3a and Polr3b and Polr3c and Polr3d and Polr3e and Polr3f and Polr3gl and Polr3h and Polr3k and Polrmt and Tut4) or (Gm14567 and Mtpap and Papolg and Polr1a and Polr1b and Polr1c and Polr1d and Polr1e and Polr2a and Polr2b and Polr2c and Polr2d and Polr2e and Polr2f and Polr2g and Polr2h and Polr2i and Polr2j and Polr2l and Polr3a and Polr3b and Polr3c and Polr3d and Polr3e and Polr3f and Polr3g and Polr3h and Polr3k and Polrmt and Tut4) or (Gm14567 and Mtpap and Papolg and Polr1a and Polr1b and Polr1c and Polr1d and Polr1e and Polr2a and Polr2b and Polr2c and Polr2d and Polr2e and Polr2f and Polr2g and Polr2h and Polr2i and Polr2j and Polr2l and Polr3a and Polr3b and Polr3c and Polr3d and Polr3e and Polr3f and Polr3gl and Polr3h and Polr3k and Polrmt and Tut1) or (Gm14567 and Mtpap and Papolb and Polr1a and Polr1b and Polr1c and Polr1d and Polr1e and Polr2a and Polr2b and Polr2c and Polr2d and Polr2e and Polr2f and Polr2g and Polr2h and Polr2i and Polr2j and Polr2l and Polr3a and Polr3b and Polr3c and Polr3d and Polr3e and Polr3f and Polr3gl and Polr3h and Polr3k and Polrmt and Tut7) or (Gm14567 and Mtpap and Papolg and Polr1a and Polr1b and Polr1c and Polr1d and Polr1e and Polr2a and Polr2b and Polr2c and Polr2d and Polr2e and Polr2f and Polr2g and Polr2h and Polr2i and Polr2j and Polr2l and Polr3a and Polr3b and Polr3c and Polr3d and Polr3e and Polr3f and Polr3g and Polr3h and Polr3k and Polrmt and Tut7) or (Gm14567 and Mtpap and Papolg and Polr1a and Polr1b and Polr1c and Polr1d and Polr1e and Polr2a and Polr2b and Polr2c and Polr2d and Polr2e and Polr2f and Polr2g and Polr2h and Polr2i and Polr2j and Polr2l and Polr3a and Polr3b and Polr3c and Polr3d and Polr3e and Polr3f and Polr3gl and Polr3h and Polr3k and Polrmt and Tut4) or (Gm14567 and Mtpap and Papolg and Polr1a and Polr1b and Polr1c and Polr1d and Polr1e and Polr2a and Polr2b and Polr2c and Polr2d and Polr2e and Polr2f and Polr2g and Polr2h and Polr2i and Polr2j and Polr2l and Polr3a and Polr3b and Polr3c and Polr3d and Polr3e and Polr3f and Polr3gl and Polr3h and Polr3k and Polrmt and Tut7) or (Gm14567 and Mtpap and Polr1a and Polr1b and Polr1c and Polr1d and Polr1e and Polr2a and Polr2b and Polr2c and Polr2d and Polr2e and Polr2f and Polr2g and Polr2h and Polr2i and Polr2j and Polr2l and Polr3a and Polr3b and Polr3c and Polr3d and Polr3e and Polr3f and Polr3g and Polr3h and Polr3k and Polrmt and Tent2 and Tut1) or (Gm14567 and Mtpap and Polr1a and Polr1b and Polr1c and Polr1d and Polr1e and Polr2a and Polr2b and Polr2c and Polr2d and Polr2e and Polr2f and Polr2g and Polr2h and Polr2i and Polr2j and Polr2l and Polr3a and Polr3b and Polr3c and Polr3d and Polr3e and Polr3f and Polr3g and Polr3h and Polr3k and Polrmt and Tent2 and Tut4) or (Gm14567 and Mtpap and Polr1a and Polr1b and Polr1c and Polr1d and Polr1e and Polr2a and Polr2b and Polr2c and Polr2d and Polr2e and Polr2f and Polr2g and Polr2h and Polr2i and Polr2j and Polr2l and Polr3a and Polr3b and Polr3c and Polr3d and Polr3e and Polr3f and Polr3gl and Polr3h and Polr3k and Polrmt and Tent2 and Tut1) or (Gm14567 and Mtpap and Polr1a and Polr1b and Polr1c and Polr1d and Polr1e and Polr2a and Polr2b and Polr2c and Polr2d and Polr2e and Polr2f and Polr2g and Polr2h and Polr2i and Polr2j and Polr2l and Polr3a and Polr3b and Polr3c and Polr3d and Polr3e and Polr3f and Polr3g and Polr3h and Polr3k and Polrmt and Tent2 and Tut7) or (Gm14567 and Mtpap and Polr1a and Polr1b and Polr1c and Polr1d and Polr1e and Polr2a and Polr2b and Polr2c and Polr2d and Polr2e and Polr2f and Polr2g and Polr2h and Polr2i and Polr2j and Polr2l and Polr3a and Polr3b and Polr3c and Polr3d and Polr3e and Polr3f and Polr3gl and Polr3h and Polr3k and Polrmt and Tent2 and Tut4) or (Gm14567 and Mtpap and Polr1a and Polr1b and Polr1c and Polr1d and Polr1e and Polr2a and Polr2b and Polr2c and Polr2d and Polr2e and Polr2f and Polr2g and Polr2h and Polr2i and Polr2j and Polr2l and Polr3a and Polr3b and Polr3c and Polr3d and Polr3e and Polr3f and Polr3gl and Polr3h and Polr3k and Polrmt and Tent2 and Tut7)

84. (No1)
   1.6667e-06 prot_Q9D2C6 + pmet_MA-R07161 + 1.6667e-06 prot_O08740 + 1.6667e-06 prot_O35134 + 1.6667e-06 prot_P08775 + 1.6667e-06 prot_P52432 + 1.6667e-06 prot_P59470 + 1.6667e-06 prot_P60898 + 1.6667e-06 prot_P61219 + 1.6667e-06 prot_P62488 + 1.6667e-06 prot_P62876 + 1.6667e-06 prot_P70700 + 1.6667e-06 prot_P97304 + 1.6667e-06 prot_P97760 + 1.6667e-06 prot_Q61183 + 1.6667e-06 prot_Q6NXY9 + 1.6667e-06 prot_Q80UW8 + 1.6667e-06 prot_Q8BKF1 + 1.6667e-06 prot_Q8CFI7 + 1.6667e-06 prot_Q8K202 + 1.6667e-06 prot_Q8R3F9 + 1.6667e-06 prot_Q91WD1 + 1.6667e-06 prot_Q921X6 + 1.6667e-06 prot_Q923G2 + 1.6667e-06 prot_Q9CQZ7 + 1.6667e-06 prot_Q9CZT4 + 1.6667e-06 prot_Q9D0D3 + 1.6667e-06 prot_Q9D483 + 1.6667e-06 prot_Q9D7M8 → PPi + RNA  (cytosol)
   Genes: Mtpap and Papola and Polr1a and Polr1b and Polr1c and Polr1d and Polr1e and Polr2a and Polr2b and Polr2c and Polr2d and Polr2e and Polr2f and Polr2g and Polr2h and Polr2i and Polr2j and Polr2l and Polr3b and Polr3c and Polr3d and Polr3e and Polr3f and Polr3g and Polr3h and Polr3k and Polrmt and Tut1

85. (No2)
   1.6667e-06 prot_Q9D2C6 + pmet_MA-R07161 + 1.6667e-06 prot_O08740 + 1.6667e-06 prot_O35134 + 1.6667e-06 prot_P08775 + 1.6667e-06 prot_P52432 + 1.6667e-06 prot_P59470 + 1.6667e-06 prot_P60898 + 1.6667e-06 prot_P61219 + 1.6667e-06 prot_P62488 + 1.6667e-06 prot_P62876 + 1.6667e-06 prot_P70700 + 1.6667e-06 prot_P97304 + 1.6667e-06 prot_P97760 + 1.6667e-06 prot_Q61183 + 1.6667e-06 prot_Q6NXY9 + 1.6667e-06 prot_Q80UW8 + 1.6667e-06 prot_Q8BKF1 + 1.6667e-06 prot_Q8CFI7 + 1.6667e-06 prot_Q8K202 + 1.6667e-06 prot_Q91WD1 + 1.6667e-06 prot_Q921X6 + 1.6667e-06 prot_Q923G2 + 1.6667e-06 prot_Q9CQZ7 + 1.6667e-06 prot_Q9CZT4 + 1.6667e-06 prot_Q9D0D3 + 1.6667e-06 prot_Q9D483 + 1.6667e-06 prot_Q9D7M8 + 1.6667e-06 prot_B2RX14 → PPi + RNA  (cytosol)
   Genes: Mtpap and Papola and Polr1a and Polr1b and Polr1c and Polr1d and Polr1e and Polr2a and Polr2b and Polr2c and Polr2d and Polr2e and Polr2f and Polr2g and Polr2h and Polr2i and Polr2j and Polr2l and Polr3b and Polr3c and Polr3d and Polr3e and Polr3f and Polr3g and Polr3h and Polr3k and Polrmt and Tut4

86. (No3)
   1.6667e-06 prot_Q9D2C6 + pmet_MA-R07161 + 1.6667e-06 prot_O08740 + 1.6667e-06 prot_O35134 + 1.6667e-06 prot_P08775 + 1.6667e-06 prot_P52432 + 1.6667e-06 prot_P59470 + 1.6667e-06 prot_P60898 + 1.6667e-06 prot_P61219 + 1.6667e-06 prot_P62488 + 1.6667e-06 prot_P62876 + 1.6667e-06 prot_P70700 + 1.6667e-06 prot_P97304 + 1.6667e-06 prot_P97760 + 1.6667e-06 prot_Q61183 + 1.6667e-06 prot_Q80UW8 + 1.6667e-06 prot_Q8BKF1 + 1.6667e-06 prot_Q8CFI7 + 1.6667e-06 prot_Q8K202 + 1.6667e-06 prot_Q8R3F9 + 1.6667e-06 prot_Q91WD1 + 1.6667e-06 prot_Q921X6 + 1.6667e-06 prot_Q923G2 + 1.6667e-06 prot_Q9CQZ7 + 1.6667e-06 prot_Q9CZT4 + 1.6667e-06 prot_Q9D0D3 + 1.6667e-06 prot_Q9D483 + 1.6667e-06 prot_Q9D7M8 + 1.6667e-06 prot_Q8R0C0 → PPi + RNA  (cytosol)
   Genes: Mtpap and Papola and Polr1a and Polr1b and Polr1c and Polr1d and Polr1e and Polr2a and Polr2b and Polr2c and Polr2d and Polr2e and Polr2f and Polr2g and Polr2h and Polr2i and Polr2j and Polr2l and Polr3b and Polr3c and Polr3d and Polr3e and Polr3f and Polr3gl and Polr3h and Polr3k and Polrmt and Tut1

87. (No4)
   1.6667e-06 prot_Q9D2C6 + pmet_MA-R07161 + 1.6667e-06 prot_O08740 + 1.6667e-06 prot_O35134 + 1.6667e-06 prot_P08775 + 1.6667e-06 prot_P52432 + 1.6667e-06 prot_P59470 + 1.6667e-06 prot_P60898 + 1.6667e-06 prot_P61219 + 1.6667e-06 prot_P62488 + 1.6667e-06 prot_P62876 + 1.6667e-06 prot_P70700 + 1.6667e-06 prot_P97304 + 1.6667e-06 prot_P97760 + 1.6667e-06 prot_Q6NXY9 + 1.6667e-06 prot_Q80UW8 + 1.6667e-06 prot_Q8BKF1 + 1.6667e-06 prot_Q8CFI7 + 1.6667e-06 prot_Q8K202 + 1.6667e-06 prot_Q8R3F9 + 1.6667e-06 prot_Q91WD1 + 1.6667e-06 prot_Q921X6 + 1.6667e-06 prot_Q923G2 + 1.6667e-06 prot_Q9CQZ7 + 1.6667e-06 prot_Q9CZT4 + 1.6667e-06 prot_Q9D0D3 + 1.6667e-06 prot_Q9D483 + 1.6667e-06 prot_Q9D7M8 + 1.6667e-06 prot_Q9WVP6 → PPi + RNA  (cytosol)
   Genes: Mtpap and Papolb and Polr1a and Polr1b and Polr1c and Polr1d and Polr1e and Polr2a and Polr2b and Polr2c and Polr2d and Polr2e and Polr2f and Polr2g and Polr2h and Polr2i and Polr2j and Polr2l and Polr3b and Polr3c and Polr3d and Polr3e and Polr3f and Polr3g and Polr3h and Polr3k and Polrmt and Tut1

88. (No5)
   1.6667e-06 prot_Q9D2C6 + pmet_MA-R07161 + 1.6667e-06 prot_O08740 + 1.6667e-06 prot_O35134 + 1.6667e-06 prot_P08775 + 1.6667e-06 prot_P52432 + 1.6667e-06 prot_P59470 + 1.6667e-06 prot_P60898 + 1.6667e-06 prot_P61219 + 1.6667e-06 prot_P62488 + 1.6667e-06 prot_P62876 + 1.6667e-06 prot_P70700 + 1.6667e-06 prot_P97304 + 1.6667e-06 prot_P97760 + 1.6667e-06 prot_Q61183 + 1.6667e-06 prot_Q6NXY9 + 1.6667e-06 prot_Q80UW8 + 1.6667e-06 prot_Q8BKF1 + 1.6667e-06 prot_Q8CFI7 + 1.6667e-06 prot_Q8K202 + 1.6667e-06 prot_Q91WD1 + 1.6667e-06 prot_Q921X6 + 1.6667e-06 prot_Q923G2 + 1.6667e-06 prot_Q9CQZ7 + 1.6667e-06 prot_Q9CZT4 + 1.6667e-06 prot_Q9D0D3 + 1.6667e-06 prot_Q9D483 + 1.6667e-06 prot_Q9D7M8 + 1.6667e-06 prot_Q5BLK4 → PPi + RNA  (cytosol)
   Genes: Mtpap and Papola and Polr1a and Polr1b and Polr1c and Polr1d and Polr1e and Polr2a and Polr2b and Polr2c and Polr2d and Polr2e and Polr2f and Polr2g and Polr2h and Polr2i and Polr2j and Polr2l and Polr3b and Polr3c and Polr3d and Polr3e and Polr3f and Polr3g and Polr3h and Polr3k and Polrmt and Tut7

89. (No6)
   1.6667e-06 prot_Q9D2C6 + pmet_MA-R07161 + 1.6667e-06 prot_O08740 + 1.6667e-06 prot_O35134 + 1.6667e-06 prot_P08775 + 1.6667e-06 prot_P52432 + 1.6667e-06 prot_P59470 + 1.6667e-06 prot_P60898 + 1.6667e-06 prot_P61219 + 1.6667e-06 prot_P62488 + 1.6667e-06 prot_P62876 + 1.6667e-06 prot_P70700 + 1.6667e-06 prot_P97304 + 1.6667e-06 prot_P97760 + 1.6667e-06 prot_Q61183 + 1.6667e-06 prot_Q80UW8 + 1.6667e-06 prot_Q8BKF1 + 1.6667e-06 prot_Q8CFI7 + 1.6667e-06 prot_Q8K202 + 1.6667e-06 prot_Q91WD1 + 1.6667e-06 prot_Q921X6 + 1.6667e-06 prot_Q923G2 + 1.6667e-06 prot_Q9CQZ7 + 1.6667e-06 prot_Q9CZT4 + 1.6667e-06 prot_Q9D0D3 + 1.6667e-06 prot_Q9D483 + 1.6667e-06 prot_Q9D7M8 + 1.6667e-06 prot_B2RX14 + 1.6667e-06 prot_Q8R0C0 → PPi + RNA  (cytosol)
   Genes: Mtpap and Papola and Polr1a and Polr1b and Polr1c and Polr1d and Polr1e and Polr2a and Polr2b and Polr2c and Polr2d and Polr2e and Polr2f and Polr2g and Polr2h and Polr2i and Polr2j and Polr2l and Polr3b and Polr3c and Polr3d and Polr3e and Polr3f and Polr3gl and Polr3h and Polr3k and Polrmt and Tut4

90. (No7)
   1.6667e-06 prot_Q9D2C6 + pmet_MA-R07161 + 1.6667e-06 prot_O08740 + 1.6667e-06 prot_O35134 + 1.6667e-06 prot_P08775 + 1.6667e-06 prot_P52432 + 1.6667e-06 prot_P59470 + 1.6667e-06 prot_P60898 + 1.6667e-06 prot_P61219 + 1.6667e-06 prot_P62488 + 1.6667e-06 prot_P62876 + 1.6667e-06 prot_P70700 + 1.6667e-06 prot_P97304 + 1.6667e-06 prot_P97760 + 1.6667e-06 prot_Q6NXY9 + 1.6667e-06 prot_Q80UW8 + 1.6667e-06 prot_Q8BKF1 + 1.6667e-06 prot_Q8CFI7 + 1.6667e-06 prot_Q8K202 + 1.6667e-06 prot_Q91WD1 + 1.6667e-06 prot_Q921X6 + 1.6667e-06 prot_Q923G2 + 1.6667e-06 prot_Q9CQZ7 + 1.6667e-06 prot_Q9CZT4 + 1.6667e-06 prot_Q9D0D3 + 1.6667e-06 prot_Q9D483 + 1.6667e-06 prot_Q9D7M8 + 1.6667e-06 prot_B2RX14 + 1.6667e-06 prot_Q9WVP6 → PPi + RNA  (cytosol)
   Genes: Mtpap and Papolb and Polr1a and Polr1b and Polr1c and Polr1d and Polr1e and Polr2a and Polr2b and Polr2c and Polr2d and Polr2e and Polr2f and Polr2g and Polr2h and Polr2i and Polr2j and Polr2l and Polr3b and Polr3c and Polr3d and Polr3e and Polr3f and Polr3g and Polr3h and Polr3k and Polrmt and Tut4